295405.11 (emmamglass/PATHGENN): Chlorocyclohexane and chlorobenzene degradation
Organism: Bacteroides fragilis YCH46
7 reactions and 5 genes.
The model file names no subsystems; reactions are grouped by the subsystem or pathway that their identifiers have in BiGG, VMH, KEGG or MetaCyc, so a group may be only a fragment of its pathway.
The model names genes by KEGG entries, such as rjg:CCGE525_23665. These are probably homologs, not this organism's own genes.

reaction | equation | compartment | EC | gene rule | PMID
rxn03691 | 3-Chloro-cis,cis-muconate + H+ <-> Protoanemonin + Cl- + CO2 | cytosol | 5.5.1.1 | rjg:CCGE525_23665 | -
Chloroacetic acid halidohydrolase | Chloroacetic acid + H2O <-> H+ + Cl- + Glycolate | cytosol | 3.8.1.2, 3.8.1.3 | fpc:FPSM_02264 | -
Protoanemonin lactonohydrolase | H2O + Protoanemonin <-> cis-Acetylacrylate + H+ | cytosol | 3.1.1.45 | lgl:AO203_08880 or thc:TCCBUS3UF1_17280 or llu:AKJ09_01258 | -
4-carboxymethylenebut-2-en-4-olide lactonohydrolase | trans-4-Carboxymethylenebut-2-en-4-olide + H2O <-> Maleylacetate + H+ | cytosol | 3.1.1.45 | lgl:AO203_08880 or thc:TCCBUS3UF1_17280 or llu:AKJ09_01258 | -
4-Carboxymethylenebut-2-en-4-olide lactonohydrolase | 4-Carboxymethylenebut-2-en-4-olide + H2O <-> H+ + Maleylacetate | cytosol | 3.1.1.45 | lgl:AO203_08880 or thc:TCCBUS3UF1_17280 or llu:AKJ09_01258 | -
4-carboxymethylenebut-2-en-4-olide lactonohydrolase | 2,5-Dichloro-carboxymethylenebut-2-en-4-olide + H2O -> 2,5-Dichloro-4-oxohex-2-enedioate + H+ | cytosol | 3.1.1.45 | lgl:AO203_08880 or thc:TCCBUS3UF1_17280 or llu:AKJ09_01258 | -
2,3,5-trichlorodienelactone lactonohydrolase | 2,3,5-Trichlorodienelactone + H2O -> 2,3,5-Trichloromaleylacetate + H+ | cytosol | 3.1.1.45 | lgl:AO203_08880 or thc:TCCBUS3UF1_17280 or llu:AKJ09_01258 | -